Thiamine metabolism in Staphylococcus aureus subsp aureus 11819 97
Subsystem of AGORA2 Staphylococcus aureus subsp aureus 11819 97, a genome-scale metabolic model of Staphylococcus aureus subsp aureus 11819 97, version 2.01. It holds 9 reactions and 9 genes.

- Adenylyl-[ThiS protein] + S-sulfanylcysteine-[IscS protein] + NADPH <-> AMP + HS-[IscS protein] + NADP+ + Thiocarboxy-[ThiS protein] in the cytosol. tRNA uracil 4-sulfurtransferase, encoded by 1123523.3.1701_21.peg.
- ATP + L-cysteine + 1-deoxy-D-xylulose 5-phosphate + L-tyrosine -> 4-Hydroxy-benzyl alcohol + 4-Methyl-5-(2-phosphoethyl)-thiazole + L-alanine + AMP + CO2 + H2O + H+ + Diphosphate in the cytosol. thiazole phosphate synthesis, encoded by unknown genes and MS7_RS08735 and unknown genes.
- 2-Methyl-4-amino-5-hydroxymethylpyrimidine diphosphate + 4-Methyl-5-(2-phosphoethyl)-thiazole + H+ -> Diphosphate + Thiamin monophosphate in the cytosol. thiamine-phosphate diphosphorylase (EC 2.5.1.3), encoded by MS7_RS11305.
- 2-Methyl-4-amino-5-hydroxymethylpyrimidine diphosphate + 4-Methyl-5-[2-(phosphonooxy)ethyl]-1,3-thiazole-2-carboxylate + 2 H+ <-> CO2 + Diphosphate + Thiamin monophosphate in the cytosol. Thiamine-phosphate diphosphorylase, encoded by 1123523.3.2044_5.peg.
- ATP + Thiamin -> AMP + H+ + Thiamine diphosphate in the cytosol. Thiamin Pyrophosphokinase (Ec 2.7.6.2), encoded by MS7_RS06300.
- H2O + Thiamin -> 4-Amino-5-hydroxymethyl-2-methylpyrimidine + 4-Methyl-5-(2-hydroxyethyl)-thiazole + H+ in the cytosol. thiaminase (EC 3.5.99.2), encoded by MS7_RS11320.
- 4-Amino-5-hydroxymethyl-2-methylpyrimidine + ATP -> 4-Amino-2-methyl-5-phosphomethylpyrimidine + ADP + H+ in the cytosol. hydroxymethylpyrimidine kinase (ATP) (EC 2.7.1.49), encoded by MS7_RS11315.
- 4-Amino-2-methyl-5-phosphomethylpyrimidine + ATP -> 2-Methyl-4-amino-5-hydroxymethylpyrimidine diphosphate + ADP in the cytosol. phosphomethylpyrimidine kinase (EC 2.7.4.7), encoded by 1123523.3.2046_18.peg.
- 4-Methyl-5-(2-hydroxyethyl)-thiazole + ATP -> 4-Methyl-5-(2-phosphoethyl)-thiazole + ADP + H+ in the cytosol. hydroxyethylthiazole kinase (EC 2.7.1.50), encoded by MS7_RS11310.

Genes: MS7_RS11310, MS7_RS11315, 1123523.3.2046_18.peg, 1123523.3.1701_21.peg, MS7_RS08735, MS7_RS06300, MS7_RS11320, MS7_RS11305, 1123523.3.2044_5.peg